One subsystem of SRR22360833_bin.26 (ParkinsonLab/Chicken_microbiome), a genome-scale metabolic model of an organism or community that the file does not name: 8 reactions and 2 genes.
The model file names no subsystems; reactions are grouped by the subsystem or pathway that their identifiers have in BiGG, VMH, KEGG or MetaCyc, so a group may be only a fragment of its pathway.

1. 4-hydroxybenzaldehyde:NAD+ oxidoreductase, EC 1.2.1.28
   H2O + NAD + p-Hydroxybenzaldehyde ⇌ 2 H+ + NADH + 4-Hydroxybenzoate  (cytosol)
   Genes: k141_3492_16224_17534
   KEGG R01293; MetaNetX MNXR105209

2. Benzaldehyde:NAD+ oxidoreductase, EC 1.2.1.28
   H2O + NAD + Benzaldehyde ⇌ 2 H+ + NADH + Benzoate  (cytosol)
   Genes: k141_3492_16224_17534
   KEGG R01419, R01486; MetaNetX MNXR96365

3. Phenylethylalcohol:NAD+ oxidoreductase, EC 1.1.1.1
   NAD + 2-phenylethanol ⇌ H+ + NADH + alpha-Tolualdehyde  (cytosol)
   Genes: k141_3492_15223_16197
   KEGG R02611; MetaNetX MNXR95722

4. 4-Hydroxyphenylethanol:NAD+ oxidoreductase, EC 1.1.1.1
   NAD + Tyrosol ⇌ H+ + NADH + 4-Hydroxyphenylacetaldehyde  (cytosol)
   Genes: k141_3492_15223_16197
   KEGG R04304; MetaNetX MNXR108795

5. p-Methylbenzaldehyde:NADP+ oxidoreductase, EC 1.2.1.7
   H2O + NADP + p-Tolualdehyde ⇌ 2 H+ + NADPH + Toluate  (cytosol)
   Genes: k141_3492_16224_17534
   KEGG R05289; MetaNetX MNXR109459

6. rxn03934, EC 1.2.1.7
   H2O + NADP + o-Tolualdehyde ⇌ 2 H+ + NADPH + o-Toluate  (cytosol)
   Genes: k141_3492_16224_17534
   KEGG R05663; MetaNetX MNXR109745

7. rxn03935, EC 1.2.1.7
   H2O + NADP + m-Tolualdehyde ⇌ 2 H+ + NADPH + m-toluate  (cytosol)
   Genes: k141_3492_16224_17534
   KEGG R05664; MetaNetX MNXR109746

8. 3-hydroxybenzaldehyde:NAD+ oxidoreductase, EC 1.2.1.28
   H2O + NAD + 3-Hydroxybenzaldehyde ⇌ 2 H+ + NADH + 3-Hydroxybenzoate  (cytosol)
   Genes: k141_3492_16224_17534
   KEGG R07667; MetaNetX MNXR111262

Subsystem: 3-chlorotoluene degradation II